One subsystem of GCA_900475675.1 (dienerlab/2026_strain_course), a genome-scale metabolic model of an organism or community that the file does not name: 5 reactions and 8 genes.

- H2O + Lactose-6-phosphate -> beta-D-Glucose + 6-Phospho-D-galactose in the cytosol. Lactose 6-phosphate 6-phosphogalactohydrolase (EC 3.2.1.85), encoded by LS483403_1_154 or LS483403_1_173 or LS483403_1_176 or LS483403_1_733 or LS483403_1_914.
- 6-Phospho-D-galactose <-> D-Tagatose 6-phosphate in the cytosol. D-Galactose 6-phosphate ketol-isomerase (EC 5.3.1.26), encoded by LS483403_1_167.
- ATP + D-Tagatose 6-phosphate -> H+ + ADP + D-Tagatose 1,6-biphosphate in the cytosol. ATP:D-tagatose-6-phosphate 1-phosphotransferase (EC 2.7.1.11), encoded by LS483403_1_706.
- D-Tagatose 1,6-biphosphate <-> Glycerone-phosphate + Glyceraldehyde3-phosphate in the cytosol. D-tagatose 1,6-bisphosphate D-glyceraldehyde-3-phosphate-lyase (glycerone-phosphate-forming) (EC 4.1.2.40), encoded by LS483403_1_170.
- H2O + Lactose-6-phosphate -> D-Glucose + 6-Phospho-D-galactose in the cytosol. 6-phospho-beta-galactosidase (EC 3.2.1.85), encoded by LS483403_1_154 or LS483403_1_173 or LS483403_1_176 or LS483403_1_733 or LS483403_1_914.

Subsystem: lactose and galactose degradation I